One subsystem of 749219.3 (emmamglass/PATHGENN), a genome-scale metabolic model of Moraxella catarrhalis RH4: 4 reactions and 4 genes.
The model file names no subsystems; reactions are grouped by the subsystem or pathway that their identifiers have in BiGG, VMH, KEGG or MetaCyc, so a group may be only a fragment of its pathway.
The model names genes by KEGG entries, such as sld:T261_0279. These are probably homologs, not this organism's own genes.

1. D-Glyceraldehyde:Nad+ Oxidoreductase, EC 1.2.1.3
   D-Glyceraldehyde + H2O + NAD => Glycerate + NADH + 2 H+  (cytosol)
   Genes: sld:T261_0279

2. Acyl-Coa:1,2-Diacyl-Sn-Glycerol O-Acyltransferase, EC 2.3.1.20
   Triglyceride + CoA <=> 1,2-Diacyl-sn-glycerol + Acyl-CoA  (cytosol)
   Genes: mct:MCR_1402

3. ATP:1,2-diacylglycerol 3-phosphotransferase, EC 2.7.1.107
   ATP + 1,2-Diacyl-sn-glycerol <=> ADP + H+ + 1,2-diacyl-sn-glycerol 3-phosphate  (cytosol)
   Genes: rbs:RHODOSMS8_01807

4. Monoacylglycerol Acylhydrolase, EC 3.1.1.23, 3.1.1.79
   Glyceride + H2O <=> Carboxylic acid + H+ + Glycerol  (cytosol)
   Genes: dmy:X793_00770

Subsystem: Glycerolipid metabolism